239935.0 (lanl/friendlyNets): Arginine and proline metabolism
Organism: Akkermansia muciniphila
22 reactions and 24 genes.
The model file names no subsystems; reactions are grouped by the subsystem or pathway that their identifiers have in BiGG, VMH, KEGG or MetaCyc, so a group may be only a fragment of its pathway.

1. Proline dehydrogenase, EC 1.5.99.8
   FAD + L-Proline <=> FADH2 + 1-Pyrroline-5-carboxylate  (cytosol)
   Genes: WP_215842048.1

2. L-Proline:NADP+ 5-oxidoreductase, EC 1.5.1.2
   NADP + L-Proline <=> NADPH + 2 H+ + 1-Pyrroline-5-carboxylate  (cytosol)
   Genes: proC

3. L-Proline:NAD+ 5-oxidoreductase, EC 1.5.1.2
   NAD + L-Proline <=> NADH + 2 H+ + 1-Pyrroline-5-carboxylate  (cytosol)
   Genes: proC

4. N2-Acetyl-L-ornithine:2-oxoglutarate aminotransferase, EC 2.6.1.11
   2-Oxoglutarate + N-Acetylornithine <=> 2-Acetamido-5-oxopentanoate + L-Glutamate  (cytosol)
   Genes: WP_022197716.1

5. ATP:L-glutamate 5-phosphotransferase, EC 2.7.2.11
   L-Glutamate + ATP => L-Glutamyl 5-phosphate + ADP  (cytosol)
   Genes: proB

6. L-glutamate-5-semialdehyde:NADP+ 5-oxidoreductase (phosphorylating), EC 1.2.1.41
   NADPH + H+ + L-Glutamyl 5-phosphate => L-Glutamate5-semialdehyde + NADP + Phosphate  (cytosol)
   Genes: WP_065529711.1

7. L-Glutamate 5-semialdehyde:NAD+ oxidoreductase, EC 1.2.1.88, 1.5.1.12
   H2O + NAD + L-Glutamate5-semialdehyde => NADH + L-Glutamate + 2 H+  (cytosol)
   Genes: WP_215842048.1

8. Acetyl-CoA:L-glutamate N-acetyltransferase, EC 2.3.1.1
   Acetyl-CoA + L-Glutamate => N-Acetyl-L-glutamate + CoA + H+  (cytosol)
   Genes: GOZ73_RS11870 or WP_102741505.1 or WP_031930203.1 or WP_022198455.1 or WP_102748542.1 or WP_081863576.1 or WP_102742294.1 or GOZ73_RS11905 or WP_215840791.1

9. N2-Acetyl-L-ornithine:L-glutamate N-acetyltransferase, EC 2.3.1.35
   N-Acetylornithine + L-Glutamate <=> Ornithine + N-Acetyl-L-glutamate  (cytosol)
   Genes: WP_215840791.1

10. N2-Acetyl-L-ornithine amidohydrolase, EC 3.5.1.14, 3.5.1.16
   H2O + N-Acetylornithine <=> Acetate + Ornithine  (cytosol)
   Genes: GOZ73_RS09790

11. N-acetyl-L-citrulline amidohydrolase, EC 3.5.1.16
   N-Acetyl-L-citrulline + H2O <=> Acetate + Citrulline  (cytosol)
   Genes: GOZ73_RS09790

12. Carbamoyl-phosphate:L-ornithine carbamoyltransferase, EC 2.1.3.3
   Ornithine + Carbamoylphosphate => Phosphate + H+ + Citrulline  (cytosol)
   Genes: argF

13. ATP:N-acetyl-L-glutamate 5-phosphotransferase, EC 2.7.2.8
   ATP + N-Acetyl-L-glutamate <=> n-acetylglutamyl-phosphate + ADP  (cytosol)
   Genes: argB

14. N-acetyl-L-glutamate-5-semialdehyde:NADP+ 5-oxidoreductase (phosphrylating), EC 1.2.1.38
   NADPH + H+ + n-acetylglutamyl-phosphate => NADP + Phosphate + 2-Acetamido-5-oxopentanoate  (cytosol)
   Genes: WP_102745845.1

15. L-glutamate 5-semialdehyde dehydratase (spontaneous)
   L-Glutamate5-semialdehyde => H2O + H+ + 1-Pyrroline-5-carboxylate  (cytosol)

16. 4-Guanidinobutanamide amidohydrolase, EC 3.5.1.4
   4-Guanidinobutanamide + H2O => 4-Guanidinobutanoate + NH3  (cytosol)
   Genes: WP_268751224.1

17. L-arginine carboxy-lyase (agmatine-forming), EC 4.1.1.19
   L-Arginine + H+ => Agmatine + CO2  (cytosol)
   Genes: speA

18. Agmatine iminohydrolase, EC 3.5.3.12
   H2O + Agmatine => NH3 + N-Carbamoylputrescine  (cytosol)
   Genes: WP_215841049.1

19. N-Carbamoylputrescine amidohydrolase, EC 3.5.1.53
   N-Carbamoylputrescine + H2O + 2 H+ => Putrescine + CO2 + NH3  (cytosol)
   Genes: WP_268751224.1

20. carboxyspermidine:NADP+ oxidoreductase, EC 1.5.1.-, 1.5.1.43
   NADPH + H+ + Putrescine + L-Aspartate4-semialdehyde <=> H2O + NADP + (2S)-2-amino-5-[(3-aminopropyl)amino]pentanoate  (cytosol)
   Genes: WP_102741671.1

21. carboxyspermidine carboxy-lyase (spermidine-forming), EC 4.1.1.-, 4.1.1.96
   (2S)-2-amino-5-[(3-aminopropyl)amino]pentanoate + H+ => Spermidine + CO2  (cytosol)
   Genes: nspC

22. L-Arginine amidinohydrolase, EC 3.5.3.1
   H2O + L-Arginine => Urea + Ornithine  (cytosol)
   Genes: WP_046435374.1